Lactobacillus paracasei subsp. paracasei Lpp49 (Tjmoutinho/Lactobacillus): Primary bile acid biosynthesis
Organism: Lacticaseibacillus paracasei subsp. paracasei Lpp49
6 reactions and 2 genes.
The model file names no subsystems; reactions are grouped by the subsystem or pathway that their identifiers have in BiGG, VMH, KEGG or MetaCyc, so a group may be only a fragment of its pathway.

1. chenodeoxycholoyltaurine amidohydrolase, EC 3.5.1.24, 3.5.1.74
   H2O + Taurochenodeoxycholate <-> Taurine + Chenodiol  (cytosol)
   Genes: 1256213_._3_._peg_._1871

2. Taurocholate amidohydrolase, EC 3.5.1.24
   H2O + Taurocholate <-> Taurine + Cholate  (cytosol)
   Genes: 1256213_._3_._peg_._1871

3. Glycocholate amidohydrolase, EC 3.5.1.24
   H2O + Glycocholate <-> Glycine + Cholate  (cytosol)
   Genes: 1256213_._3_._peg_._1871

4. Glycochenodeoxycholate amidohydrolase, EC 3.5.1.24
   H2O + Glycochenodeoxycholate <-> Glycine + Chenodiol  (cytosol)
   Genes: 1256213_._3_._peg_._1871

5. 3alpha,7alpha,12alpha-trihydroxy-5beta-cholanoyl-CoA:propanoyl-CoA C-acyltransferase, EC 2.3.1.176
   Propionyl-CoA + Choloyl-CoA <-> CoA + 3alpha,7alpha,12alpha-Trihydroxy-5beta-24-oxocholestanoyl-CoA  (cytosol)
   Genes: 1256213_._3_._peg_._1209

6. Propanoyl-CoA:acetyl-CoA C-acyltransferase, EC 2.3.1.176
   Propionyl-CoA + Chenodeoxycholoyl-CoA <-> CoA + 3alpha,7alpha-Dihydroxy-5beta-24-oxocholestanoyl-CoA  (cytosol)
   Genes: 1256213_._3_._peg_._1209

Genes: 1256213_._3_._peg_._1871, 1256213_._3_._peg_._1209